One subsystem of blankName (saracardoso/Metabolic_Models), a genome-scale metabolic model of Homo sapiens: 4034 reactions and 586 genes (part 3 of 21).

325. MAR04946
   2 HCO3- [cytosol] + sulfate [extracellular] → 2 HCO3- [extracellular] + sulfate [cytosol]
   Genes: SLC26A3 or SLC26A8 or SLC26A1 or SLC26A7 or SLC26A2 or SLC26A9 or SLC26A11
   Evidence: PMID 12759755 Closed in the default model.

326. MAR06530
   chloride [extracellular] + 2 sulfate [cytosol] → chloride [cytosol] + 2 sulfate [extracellular]
   Genes: SLC26A6

327. MAR07699
   2 Na+ [extracellular] + sulfate [extracellular] → 2 Na+ [cytosol] + sulfate [cytosol]
   Genes: SLC13A1 or SLC13A4 Closed in the default model.

328. MAR04863
   succinate [cytosol] + sulfate [mitochondria] ⇌ succinate [mitochondria] + sulfate [cytosol]
   Genes: SLC25A10
   Evidence: PMID 14598172, 10585886, 4424886, 4441366, 5099217, 8329439

329. MAR04854
   fumarate [cytosol] + succinate [mitochondria] → fumarate [mitochondria] + succinate [cytosol]
   Genes: SLC25A10
   Evidence: PMID 14598172, 17173541, 18406340, 10585886, 4424886, 4441366, 5099217, 8329439 Closed in the default model.

330. MAR04862
   Pi [mitochondria] + succinate [cytosol] → Pi [cytosol] + succinate [mitochondria]
   Genes: SLC25A10
   Evidence: PMID 14598172, 10585886, 4424886, 4441366, 5099217, 8329439 Closed in the default model.

331. MAR04864
   succinate [cytosol] + sulfite [mitochondria] → succinate [mitochondria] + sulfite [cytosol]
   Genes: SLC25A10
   Evidence: PMID 14598172, 10585886, 4424886, 4441366, 5099217, 8329439 Closed in the default model.

332. MAR03951
   Na+ [cytosol] + sulfite [cytosol] → Na+ [extracellular] + sulfite [extracellular] Closed in the default model.

333. Transport of Methylmalonate, Antiport with Sulphite
   methylmalonate [cytosol] + sulfite [extracellular] ⇌ sulfite [cytosol] + methylmalonate [extracellular]
   Evidence: PMID 18213522

334. Transport of Methylmalonate, Antiport with Thio-Sulphate
   methylmalonate [cytosol] + thiosulfate [extracellular] ⇌ thiosulfate [cytosol] + methylmalonate [extracellular]
   Evidence: PMID 18213522

335. MAR04184, EC 1.8.2.1
   2 ferricytochrome C [mitochondria] + H2O [cytosol] + sulfite [cytosol] → 2 ferrocytochrome C [mitochondria] + 2 H+ [cytosol] + sulfate [cytosol]
   Genes: SUOX
   Evidence: PMID 17459792

336. MAR07770
   sulfate [cytosol] ⇌ sulfate [lysosome]

337. Active Transport, EC 4.1.3.6
   ATP [cytosol] + H2O [cytosol] + sulfate [cytosol] → ADP [cytosol] + H+ [cytosol] + Pi [cytosol] + sulfate [extracellular]
   Evidence: PMID 15297262 Closed in the default model.

338. MAR07700
   3 Na+ [extracellular] + sulfate [extracellular] → 3 Na+ [cytosol] + sulfate [cytosol]
   Genes: SLC13A1 Closed in the default model.

339. Transport of 5-Hydroxyindoleacetate
   sulfate [cytosol] + 5-hydroxyindoleacetate [extracellular] ⇌ 5-hydroxyindoleacetate [cytosol] + sulfate [extracellular]
   Genes: SLC4A1

340. MAR08736
   oxalate [cytosol] + 2 sulfate [extracellular] → oxalate [extracellular] + 2 sulfate [cytosol]
   Genes: SLC26A6

341. MAR07902
   2 HCO3- [cytosol] + oxalate [extracellular] → 2 HCO3- [extracellular] + oxalate [cytosol]
   Genes: SLC26A3 or SLC26A1 or SLC26A2 Closed in the default model.

342. MAR06531
   2 chloride [extracellular] + oxalate [cytosol] → 2 chloride [cytosol] + oxalate [extracellular]
   Genes: SLC26A6

343. MAR06331
   oxalate [cytosol] + Pi [mitochondria] → oxalate [mitochondria] + Pi [cytosol]
   Genes: SLC25A10
   Evidence: PMID 14598172, 10585886, 4424886, 4441366, 5099217, 8329439 Closed in the default model.

344. Transport of Quinolinic Acid
   sulfate [cytosol] + quinolinate [extracellular] ⇌ quinolinate [cytosol] + sulfate [extracellular]
   Genes: SLC22A6

345. MAR09590
   2 H+ [extracellular] + sulfate [extracellular] → 2 H+ [cytosol] + sulfate [cytosol]
   Genes: SLC26A1 or SLC26A2

346. Folate Transport by Oats
   folate [extracellular] + sulfate [cytosol] → folate [cytosol] + sulfate [extracellular]
   Genes: SLC22A7 or SLC22A8 or SLC22A11 Closed in the default model.

347. Transport of Methylmalonate, Antiport with Sulphate
   methylmalonate [cytosol] + sulfate [extracellular] → sulfate [cytosol] + methylmalonate [extracellular]
   Evidence: PMID 18213522 Closed in the default model.

348. MAR06987
   succinate [cytosol] ⇌ succinate [peroxisome]

349. MAR05432
   HCO3- [cytosol] + Na+ [cytosol] → HCO3- [extracellular] + Na+ [extracellular]
   Genes: SLC4A7

350. MAR05448
   HCO3- [cytosol] + 2 Na+ [cytosol] → HCO3- [extracellular] + 2 Na+ [extracellular]
   Genes: SLC4A4 or SLC4A5
   Evidence: PMID 14722772 Closed in the default model.

351. MAR06061
   GSH [cytosol] + HCO3- [cytosol] + taurolithocholate [extracellular] → GSH [extracellular] + HCO3- [extracellular] + taurolithocholate [cytosol]
   Genes: SLCO1A2 and SLCO1B3
   Evidence: PMID 11076394, 11076396, 14579113 Closed in the default model.

352. Transprot of Taurolithocholate, Peroxisomal
   taurolithocholate [cytosol] → taurolithocholate [peroxisome] Closed in the default model.

353. MAR06062
   glycolithocholate [extracellular] + GSH [cytosol] + HCO3- [cytosol] → glycolithocholate [cytosol] + GSH [extracellular] + HCO3- [extracellular]
   Genes: SLCO1A2 and SLCO1B3
   Evidence: PMID 11076394, 11076396, 14579113 Closed in the default model.

354. MAR06063
   GSH [cytosol] + HCO3- [cytosol] + ursodeoxycholate [extracellular] → GSH [extracellular] + HCO3- [extracellular] + ursodeoxycholate [cytosol]
   Genes: SLCO1A2 and SLCO1B3
   Evidence: PMID 11076394, 11076396, 14579113 Closed in the default model.

355. Transport of Bile Acid, Ursodeoxycholate, Active Transport
   ATP [cytosol] + H2O [cytosol] + ursodeoxycholate [cytosol] → ADP [cytosol] + H+ [cytosol] + Pi [cytosol] + ursodeoxycholate [extracellular]
   Genes: ABCC2 or ABCB11 or ABCC3 or ABCC4
   Evidence: PMID 19498215 Closed in the default model.

356. MAR06077
   glutathionyl-leukotriene C4 [cytosol] + HCO3- [cytosol] + ursodeoxycholate [extracellular] → glutathionyl-leukotriene C4 [extracellular] + HCO3- [extracellular] + ursodeoxycholate [cytosol]
   Genes: SLCO1A2 and SLCO1B3
   Evidence: PMID 11076394, 11076396, 14579113 Closed in the default model.

357. MAR06079
   HCO3- [cytosol] + S-glutathionyl-ethacrynic acid [cytosol] + ursodeoxycholate [extracellular] → HCO3- [extracellular] + S-glutathionyl-ethacrynic acid [extracellular] + ursodeoxycholate [cytosol]
   Genes: SLCO1A2 and SLCO1B3
   Evidence: PMID 11076394, 11076396, 14579113 Closed in the default model.

358. Ursodeoxycholic acid transport via bicarbonate countertransport
   HCO3- [cytosol] + ursodeoxycholate [extracellular] → HCO3- [extracellular] + ursodeoxycholate [cytosol]
   Genes: SLCO1B3 or SLCO1B1 or SLC51A or SLC51B
   Evidence: PMID 25210150, 26579438 Closed in the default model.

359. Ursodeoxycholic acid transport via sodium cotransport
   2 Na+ [extracellular] + ursodeoxycholate [extracellular] → 2 Na+ [cytosol] + ursodeoxycholate [cytosol]
   Genes: SLC10A1 or SLC10A2
   Evidence: PMID 25210150, 26579438 Closed in the default model.

360. MAR06064
   GSH [cytosol] + HCO3- [cytosol] + tauroursodeoxycholate [extracellular] → GSH [extracellular] + HCO3- [extracellular] + tauroursodeoxycholate [cytosol]
   Genes: SLCO1A2 and SLCO1B3
   Evidence: PMID 11076394, 11076396, 14579113 Closed in the default model.

361. MAR06065
   glycoursodeoxycholate [extracellular] + GSH [cytosol] + HCO3- [cytosol] → glycoursodeoxycholate [cytosol] + GSH [extracellular] + HCO3- [extracellular]
   Genes: SLCO1A2 and SLCO1B3
   Evidence: PMID 11076394, 11076396, 14579113 Closed in the default model.

362. MAR06066
   GSH [cytosol] + HCO3- [cytosol] + sulfoglycolithocholate [extracellular] → GSH [extracellular] + HCO3- [extracellular] + sulfoglycolithocholate [cytosol]
   Genes: SLCO1A2 and SLCO1B3
   Evidence: PMID 11076394, 11076396, 14579113 Closed in the default model.

363. MAR06067
   GSH [cytosol] + HCO3- [cytosol] + sulfotaurolithocholate [extracellular] → GSH [extracellular] + HCO3- [extracellular] + sulfotaurolithocholate [cytosol]
   Genes: SLCO1A2 and SLCO1B3
   Evidence: PMID 11076394, 11076396, 14579113 Closed in the default model.

364. MAR06392
   ATP [cytosol] + H2O [cytosol] + sulfotaurolithocholate [cytosol] → ADP [cytosol] + H+ [cytosol] + Pi [cytosol] + sulfotaurolithocholate [extracellular]
   Genes: ABCC1
   Evidence: PMID 17404808 Closed in the default model.

365. MAR06089
   glutathionyl-leukotriene C4 [cytosol] + HCO3- [cytosol] + sulfotaurolithocholate [extracellular] → glutathionyl-leukotriene C4 [extracellular] + HCO3- [extracellular] + sulfotaurolithocholate [cytosol]
   Genes: SLCO1A2 and SLCO1B3
   Evidence: PMID 11076394, 11076396, 14579113 Closed in the default model.

366. MAR06091
   HCO3- [cytosol] + S-glutathionyl-ethacrynic acid [cytosol] + sulfotaurolithocholate [extracellular] → HCO3- [extracellular] + S-glutathionyl-ethacrynic acid [extracellular] + sulfotaurolithocholate [cytosol]
   Genes: SLCO1A2 and SLCO1B3
   Evidence: PMID 11076394, 11076396, 14579113 Closed in the default model.

367. MAR09621
   Na+ [extracellular] + sulfotaurolithocholate [extracellular] → Na+ [cytosol] + sulfotaurolithocholate [cytosol]
   Genes: SLC10A6 Closed in the default model.

368. MAR06071
   glutathionyl-leukotriene C4 [cytosol] + HCO3- [cytosol] + taurolithocholate [extracellular] → glutathionyl-leukotriene C4 [extracellular] + HCO3- [extracellular] + taurolithocholate [cytosol]
   Genes: SLCO1A2 and SLCO1B3
   Evidence: PMID 11076394, 11076396, 14579113 Closed in the default model.

369. MAR06073
   HCO3- [cytosol] + S-glutathionyl-ethacrynic acid [cytosol] + taurolithocholate [extracellular] → HCO3- [extracellular] + S-glutathionyl-ethacrynic acid [extracellular] + taurolithocholate [cytosol]
   Genes: SLCO1A2 and SLCO1B3
   Evidence: PMID 11076394, 11076396, 14579113 Closed in the default model.

370. MAR06074
   glutathionyl-leukotriene C4 [cytosol] + glycolithocholate [extracellular] + HCO3- [cytosol] → glutathionyl-leukotriene C4 [extracellular] + glycolithocholate [cytosol] + HCO3- [extracellular]
   Genes: SLCO1A2 and SLCO1B3
   Evidence: PMID 11076394, 11076396, 14579113 Closed in the default model.

371. MAR06076
   glycolithocholate [extracellular] + HCO3- [cytosol] + S-glutathionyl-ethacrynic acid [cytosol] → glycolithocholate [cytosol] + HCO3- [extracellular] + S-glutathionyl-ethacrynic acid [extracellular]
   Genes: SLCO1A2 and SLCO1B3
   Evidence: PMID 11076394, 11076396, 14579113 Closed in the default model.

372. MAR06080
   glutathionyl-leukotriene C4 [cytosol] + HCO3- [cytosol] + tauroursodeoxycholate [extracellular] → glutathionyl-leukotriene C4 [extracellular] + HCO3- [extracellular] + tauroursodeoxycholate [cytosol]
   Genes: SLCO1A2 and SLCO1B3
   Evidence: PMID 11076394, 11076396, 14579113 Closed in the default model.

373. MAR06082
   HCO3- [cytosol] + S-glutathionyl-ethacrynic acid [cytosol] + tauroursodeoxycholate [extracellular] → HCO3- [extracellular] + S-glutathionyl-ethacrynic acid [extracellular] + tauroursodeoxycholate [cytosol]
   Genes: SLCO1A2 and SLCO1B3
   Evidence: PMID 11076394, 11076396, 14579113 Closed in the default model.

374. MAR06083
   glutathionyl-leukotriene C4 [cytosol] + glycoursodeoxycholate [extracellular] + HCO3- [cytosol] → glutathionyl-leukotriene C4 [extracellular] + glycoursodeoxycholate [cytosol] + HCO3- [extracellular]
   Genes: SLCO1A2 and SLCO1B3
   Evidence: PMID 11076394, 11076396, 14579113 Closed in the default model.

375. MAR06085
   glycoursodeoxycholate [extracellular] + HCO3- [cytosol] + S-glutathionyl-ethacrynic acid [cytosol] → glycoursodeoxycholate [cytosol] + HCO3- [extracellular] + S-glutathionyl-ethacrynic acid [extracellular]
   Genes: SLCO1A2 and SLCO1B3
   Evidence: PMID 11076394, 11076396, 14579113 Closed in the default model.

376. MAR06086
   glutathionyl-leukotriene C4 [cytosol] + HCO3- [cytosol] + sulfoglycolithocholate [extracellular] → glutathionyl-leukotriene C4 [extracellular] + HCO3- [extracellular] + sulfoglycolithocholate [cytosol]
   Genes: SLCO1A2 and SLCO1B3
   Evidence: PMID 11076394, 11076396, 14579113 Closed in the default model.

377. MAR06088
   HCO3- [cytosol] + S-glutathionyl-ethacrynic acid [cytosol] + sulfoglycolithocholate [extracellular] → HCO3- [extracellular] + S-glutathionyl-ethacrynic acid [extracellular] + sulfoglycolithocholate [cytosol]
   Genes: SLCO1A2 and SLCO1B3
   Evidence: PMID 11076394, 11076396, 14579113 Closed in the default model.

378. MAR06092
   glutathionyl-leukotriene C4 [cytosol] + HCO3- [cytosol] + sulfochenodeoxycholate [extracellular] → glutathionyl-leukotriene C4 [extracellular] + HCO3- [extracellular] + sulfochenodeoxycholate [cytosol]
   Genes: SLCO1A2 and SLCO1B3
   Evidence: PMID 11076394, 11076396, 14579113 Closed in the default model.

379. Transport of Bile Acid, Sulfochenodeoxycholate, Active Transport
   ATP [cytosol] + H2O [cytosol] + sulfochenodeoxycholate [cytosol] → ADP [cytosol] + H+ [cytosol] + Pi [cytosol] + sulfochenodeoxycholate [extracellular]
   Genes: ABCC2 or ABCC3 or ABCG2 or ABCC4
   Evidence: PMID 19498215 Closed in the default model.

380. MAR05439
   2 Na+ [extracellular] + sulfochenodeoxycholate [extracellular] → 2 Na+ [cytosol] + sulfochenodeoxycholate [cytosol]
   Genes: SLC10A1 or SLC10A2
   Evidence: PMID 11076396, 11819755, 17404808, 6384004 Closed in the default model.

381. MAR06094
   HCO3- [cytosol] + S-glutathionyl-ethacrynic acid [cytosol] + sulfochenodeoxycholate [extracellular] → HCO3- [extracellular] + S-glutathionyl-ethacrynic acid [extracellular] + sulfochenodeoxycholate [cytosol]
   Genes: SLCO1A2 and SLCO1B3
   Evidence: PMID 11076394, 11076396, 14579113 Closed in the default model.

382. Chenodeoxycholic acid 3-sulfate transport via bicarbonate countertransport
   HCO3- [cytosol] + sulfochenodeoxycholate [extracellular] → HCO3- [extracellular] + sulfochenodeoxycholate [cytosol]
   Genes: SLCO1B3 or SLCO1B1
   Evidence: PMID 19131563 Closed in the default model.

383. MAR06096
   HCO3- [cytosol] + thyroxine [extracellular] → HCO3- [extracellular] + thyroxine [cytosol]
   Genes: SLCO1A2 or SLCO4A1 or SLCO1B1 or SLCO1C1 Closed in the default model.

384. MAR06055
   thyroxine [cytosol] → thyroxine [extracellular]
   Genes: SLCO4A1 or SLCO1B1 or SLCO1C1 or SLC16A2 or SLCO3A1
   Evidence: PMID 12883891, 12856180, 11023036, 1554704, 18021224, 4553030, 793184, 8725559, 8781017, 12739169 Closed in the default model.

385. MAR06097
   GSH [cytosol] + HCO3- [cytosol] + thyroxine [extracellular] → GSH [extracellular] + HCO3- [extracellular] + thyroxine [cytosol]
   Genes: SLCO1A2 and SLCO1B3
   Evidence: PMID 11076394, 11076396, 14579113 Closed in the default model.

386. MAR06111
   glutathionyl-leukotriene C4 [cytosol] + HCO3- [cytosol] + thyroxine [extracellular] → glutathionyl-leukotriene C4 [extracellular] + HCO3- [extracellular] + thyroxine [cytosol]
   Genes: SLCO1A2 and SLCO1B3
   Evidence: PMID 14579113, 11076396 Closed in the default model.

387. MAR06113
   HCO3- [cytosol] + S-glutathionyl-ethacrynic acid [cytosol] + thyroxine [extracellular] → HCO3- [extracellular] + S-glutathionyl-ethacrynic acid [extracellular] + thyroxine [cytosol]
   Genes: SLCO1A2 and SLCO1B3
   Evidence: PMID 14579113, 11076396 Closed in the default model.

388. MAR06098
   HCO3- [cytosol] + triiodothyronine [extracellular] → HCO3- [extracellular] + triiodothyronine [cytosol]
   Genes: SLCO1A2 or SLCO4A1 or SLCO1B3 or SLCO1B1 or SLCO1C1 Closed in the default model.

389. MAR06056
   triiodothyronine [cytosol] → triiodothyronine [extracellular]
   Genes: SLC16A2
   Evidence: PMID 12883891, 12856180, 11023036, 1554704, 18021224, 4553030, 793184, 8725559, 8781017, 12739169 Closed in the default model.

390. MAR06099
   GSH [cytosol] + HCO3- [cytosol] + triiodothyronine [extracellular] → GSH [extracellular] + HCO3- [extracellular] + triiodothyronine [cytosol]
   Genes: SLCO1A2 and SLCO1B3
   Evidence: PMID 11076394, 11076396, 14579113 Closed in the default model.

391. MAR06797
   triiodothyronine [cytosol] ⇌ triiodothyronine [endoplasmic reticulum]

392. MAR06114
   glutathionyl-leukotriene C4 [cytosol] + HCO3- [cytosol] + triiodothyronine [extracellular] → glutathionyl-leukotriene C4 [extracellular] + HCO3- [extracellular] + triiodothyronine [cytosol]
   Genes: SLCO1A2 and SLCO1B3
   Evidence: PMID 14579113, 11076396 Closed in the default model.

393. MAR06116
   HCO3- [cytosol] + S-glutathionyl-ethacrynic acid [cytosol] + triiodothyronine [extracellular] → HCO3- [extracellular] + S-glutathionyl-ethacrynic acid [extracellular] + triiodothyronine [cytosol]
   Genes: SLCO1A2 and SLCO1B3
   Evidence: PMID 14579113, 11076396 Closed in the default model.

394. MAR06100
   GSH [cytosol] + HCO3- [cytosol] + reverse triiodthyronine [extracellular] → GSH [extracellular] + HCO3- [extracellular] + reverse triiodthyronine [cytosol]
   Genes: SLCO1A2 and SLCO1B3
   Evidence: PMID 11076394, 11076396, 14579113 Closed in the default model.

395. MAR06257
   reverse triiodthyronine [cytosol] ⇌ reverse triiodthyronine [extracellular]
   Genes: SLCO4A1 or SLCO1B1 or SLCO1C1
   Evidence: PMID 12883891, 12856180, 11023036, 1554704, 18021224, 4553030, 793184, 8725559, 8781017, 12739169

396. MAR06117
   glutathionyl-leukotriene C4 [cytosol] + HCO3- [cytosol] + reverse triiodthyronine [extracellular] → glutathionyl-leukotriene C4 [extracellular] + HCO3- [extracellular] + reverse triiodthyronine [cytosol]
   Genes: SLCO1A2 and SLCO1B3
   Evidence: PMID 14579113, 11076396 Closed in the default model.

397. MAR06118
   HCO3- [cytosol] + reverse triiodthyronine [extracellular] + S-glutathionyl-2-4-dinitrobenzene [cytosol] → HCO3- [extracellular] + reverse triiodthyronine [cytosol] + S-glutathionyl-2-4-dinitrobenzene [extracellular]
   Genes: SLCO1A2 and SLCO1B3
   Evidence: PMID 14579113, 11076396 Closed in the default model.

398. MAR06101
   HCO3- [cytosol] + prostaglandin E2 [extracellular] → HCO3- [extracellular] + prostaglandin E2 [cytosol]
   Genes: SLCO1A2 or SLCO4A1 or SLCO2A1 or SLCO3A1 Closed in the default model.

399. MAR08935
   ATP [cytosol] + H2O [cytosol] + prostaglandin E2 [cytosol] → ADP [cytosol] + H+ [cytosol] + Pi [cytosol] + prostaglandin E2 [extracellular]
   Genes: ABCC4 Closed in the default model.

400. MAR06102
   GSH [cytosol] + HCO3- [cytosol] + prostaglandin E2 [extracellular] → GSH [extracellular] + HCO3- [extracellular] + prostaglandin E2 [cytosol]
   Genes: SLCO1A2 and SLCO1B3
   Evidence: PMID 11076394, 11076396, 14579113 Closed in the default model.

401. Transport of Prostaglandin E2, Endoplasmatic Reticulum, EC 6.2.1.2
   prostaglandin E2 [endoplasmic reticulum] ⇌ prostaglandin E2 [cytosol]

402. MAR06120
   glutathionyl-leukotriene C4 [cytosol] + HCO3- [cytosol] + prostaglandin E2 [extracellular] → glutathionyl-leukotriene C4 [extracellular] + HCO3- [extracellular] + prostaglandin E2 [cytosol]
   Genes: SLCO1A2 and SLCO1B3
   Evidence: PMID 14579113, 11076396 Closed in the default model.

403. MAR06122
   HCO3- [cytosol] + prostaglandin E2 [extracellular] + S-glutathionyl-ethacrynic acid [cytosol] → HCO3- [extracellular] + prostaglandin E2 [cytosol] + S-glutathionyl-ethacrynic acid [extracellular]
   Genes: SLCO1A2 and SLCO1B3
   Evidence: PMID 14579113, 11076396 Closed in the default model.

404. MAR06246
   prostaglandin E2 [extracellular] → prostaglandin E2 [cytosol]
   Genes: SLC22A2 or SLC22A3 or SLCO2A1 or SLC22A1 or SLCO3A1
   Evidence: PMID 12883891, 12856180, 11023036, 1554704, 18021224, 4553030, 793184, 8725559, 8781017, 12739169 Closed in the default model.

405. MAR06103
   GSH [cytosol] + HCO3- [cytosol] + leukotriene C4 [extracellular] → GSH [extracellular] + HCO3- [extracellular] + leukotriene C4 [cytosol]
   Genes: SLCO1B1
   Evidence: PMID 11076394, 11076396, 14579113 Closed in the default model.

406. MAR01082
   leukotriene C4 [cytosol] → leukotriene C4 [extracellular]
   Genes: ABCC1
   Evidence: PMID 2753893, 10064732 Closed in the default model.

407. MAR06126
   glutathionyl-leukotriene C4 [cytosol] + HCO3- [cytosol] + leukotriene C4 [extracellular] → glutathionyl-leukotriene C4 [extracellular] + HCO3- [extracellular] + leukotriene C4 [cytosol]
   Genes: SLCO1B1
   Evidence: PMID 14579113, 11076396 Closed in the default model.

408. MAR06128
   HCO3- [cytosol] + leukotriene C4 [extracellular] + S-glutathionyl-ethacrynic acid [cytosol] → HCO3- [extracellular] + leukotriene C4 [cytosol] + S-glutathionyl-ethacrynic acid [extracellular]
   Genes: SLCO1B1
   Evidence: PMID 14579113, 11076396 Closed in the default model.

409. MAR08551
   HCO3- [cytosol] + leukotriene C4 [extracellular] → HCO3- [extracellular] + leukotriene C4 [cytosol]
   Genes: SLCO1B3 or SLCO1B1 Closed in the default model.

410. Leukotriene Transport by ABCa8
   ATP [cytosol] + H2O [cytosol] + leukotriene C4 [extracellular] → ADP [cytosol] + H+ [cytosol] + leukotriene C4 [cytosol] + Pi [cytosol]
   Genes: ABCA8 Closed in the default model.

411. MAR06104
   bilirubin-bisglucuronoside [extracellular] + GSH [cytosol] + HCO3- [cytosol] → bilirubin-bisglucuronoside [cytosol] + GSH [extracellular] + HCO3- [extracellular]
   Genes: SLCO1B1
   Evidence: PMID 11076394, 11076396, 14579113 Closed in the default model.

412. MAR06250
   bilirubin-bisglucuronoside [cytosol] → bilirubin-bisglucuronoside [extracellular]
   Genes: SLC22A10
   Evidence: PMID 12883891, 12856180, 11023036, 1554704, 18021224, 4553030, 793184, 8725559, 8781017, 12739169 Closed in the default model.

413. MAR06136
   bilirubin-bisglucuronoside [extracellular] + glutathionyl-leukotriene C4 [cytosol] + HCO3- [cytosol] → bilirubin-bisglucuronoside [cytosol] + glutathionyl-leukotriene C4 [extracellular] + HCO3- [extracellular]
   Genes: SLCO1B1
   Evidence: PMID 14579113, 11076396 Closed in the default model.

414. Glucuronidated Compound Transport
   bilirubin-bisglucuronoside [cytosol] → bilirubin-bisglucuronoside [endoplasmic reticulum] Closed in the default model.

415. MAR01895
   ATP [endoplasmic reticulum] + bilirubin-bisglucuronoside [endoplasmic reticulum] + H2O [endoplasmic reticulum] → ADP [endoplasmic reticulum] + bilirubin-bisglucuronoside [extracellular] + H+ [endoplasmic reticulum] + Pi [endoplasmic reticulum]
   Genes: ABCC2 or ABCC1 or ABCC3
   Evidence: PMID 16983557, 16847695 Closed in the default model.

416. MAR06137
   bilirubin-bisglucuronoside [extracellular] + HCO3- [cytosol] + S-glutathionyl-2-4-dinitrobenzene [cytosol] → bilirubin-bisglucuronoside [cytosol] + HCO3- [extracellular] + S-glutathionyl-2-4-dinitrobenzene [extracellular]
   Genes: SLCO1B1
   Evidence: PMID 14579113, 11076396 Closed in the default model.

417. MAR06138
   bilirubin-bisglucuronoside [extracellular] + HCO3- [cytosol] + S-glutathionyl-ethacrynic acid [cytosol] → bilirubin-bisglucuronoside [cytosol] + HCO3- [extracellular] + S-glutathionyl-ethacrynic acid [extracellular]
   Genes: SLCO1B1
   Evidence: PMID 14579113, 11076396 Closed in the default model.

418. MAR08631
   bilirubin-bisglucuronoside [extracellular] + HCO3- [cytosol] → bilirubin-bisglucuronoside [cytosol] + HCO3- [extracellular]
   Genes: SLCO1B1 Closed in the default model.

419. MAR06105
   GSH [cytosol] + HCO3- [cytosol] + thromboxane B2 [extracellular] → GSH [extracellular] + HCO3- [extracellular] + thromboxane B2 [cytosol]
   Genes: SLCO1B1
   Evidence: PMID 11076394, 11076396, 14579113 Closed in the default model.

420. MAR06253
   thromboxane B2 [cytosol] → thromboxane B2 [extracellular]
   Genes: SLC22A10
   Evidence: PMID 12883891, 12856180, 11023036, 1554704, 18021224, 4553030, 793184, 8725559, 8781017, 12739169 Closed in the default model.

421. MAR06145
   glutathionyl-leukotriene C4 [cytosol] + HCO3- [cytosol] + thromboxane B2 [extracellular] → glutathionyl-leukotriene C4 [extracellular] + HCO3- [extracellular] + thromboxane B2 [cytosol]
   Genes: SLCO1B1
   Evidence: PMID 14579113, 11076396 Closed in the default model.

422. Transport of Thromboxane B2
   thromboxane B2 [cytosol] → thromboxane B2 [endoplasmic reticulum] Closed in the default model.

423. Transport of Thromboxane B2
   ATP [cytosol] + H2O [cytosol] + thromboxane B2 [cytosol] → ADP [cytosol] + H+ [cytosol] + Pi [cytosol] + thromboxane B2 [extracellular]
   Evidence: PMID 15070098 Closed in the default model.

424. MAR06147
   HCO3- [cytosol] + S-glutathionyl-ethacrynic acid [cytosol] + thromboxane B2 [extracellular] → HCO3- [extracellular] + S-glutathionyl-ethacrynic acid [extracellular] + thromboxane B2 [cytosol]
   Genes: SLCO1B1
   Evidence: PMID 14579113, 11076396 Closed in the default model.

425. MAR06106
   GSH [cytosol] + HCO3- [cytosol] + leukotriene E4 [extracellular] → GSH [extracellular] + HCO3- [extracellular] + leukotriene E4 [cytosol]
   Genes: SLCO1B1
   Evidence: PMID 11076394, 11076396, 14579113 Closed in the default model.

426. MAR01086
   leukotriene E4 [cytosol] → leukotriene E4 [extracellular]
   Genes: SLC22A10
   Evidence: PMID 12883891, 12856180, 11023036, 1554704, 18021224, 4553030, 793184, 8725559, 8781017, 12739169 Closed in the default model.

427. MAR06154
   glutathionyl-leukotriene C4 [cytosol] + HCO3- [cytosol] + leukotriene E4 [extracellular] → glutathionyl-leukotriene C4 [extracellular] + HCO3- [extracellular] + leukotriene E4 [cytosol]
   Genes: SLCO1B1
   Evidence: PMID 14579113, 11076396 Closed in the default model.

428. MAR01286
   leukotriene E4 [cytosol] → leukotriene E4 [peroxisome]

429. MAR01089
   leukotriene E4 [cytosol] ⇌ leukotriene E4 [nucleus]

430. MAR06155
   HCO3- [cytosol] + leukotriene E4 [extracellular] + S-glutathionyl-2-4-dinitrobenzene [cytosol] → HCO3- [extracellular] + leukotriene E4 [cytosol] + S-glutathionyl-2-4-dinitrobenzene [extracellular]
   Genes: SLCO1B1
   Evidence: PMID 14579113, 11076396 Closed in the default model.

431. MAR06107
   bilirubin-monoglucuronoside [extracellular] + GSH [cytosol] + HCO3- [cytosol] → bilirubin-monoglucuronoside [cytosol] + GSH [extracellular] + HCO3- [extracellular]
   Genes: SLCO1B1
   Evidence: PMID 11076394, 11076396, 14579113 Closed in the default model.

432. MAR06258
   bilirubin-monoglucuronoside [cytosol] → bilirubin-monoglucuronoside [extracellular]
   Genes: SLC22A10
   Evidence: PMID 12883891, 12856180, 11023036, 1554704, 18021224, 4553030, 793184, 8725559, 8781017, 12739169 Closed in the default model.

433. MAR06160
   bilirubin-monoglucuronoside [extracellular] + glutathionyl-leukotriene C4 [cytosol] + HCO3- [cytosol] → bilirubin-monoglucuronoside [cytosol] + glutathionyl-leukotriene C4 [extracellular] + HCO3- [extracellular]
   Genes: SLCO1B1
   Evidence: PMID 14579113, 11076396 Closed in the default model.

434. MAR08633
   ATP [cytosol] + bilirubin-monoglucuronoside [cytosol] + H2O [cytosol] → ADP [cytosol] + bilirubin-monoglucuronoside [extracellular] + H+ [cytosol] + Pi [cytosol]
   Genes: ABCC1 Closed in the default model.

435. MAR06161
   bilirubin-monoglucuronoside [extracellular] + HCO3- [cytosol] + S-glutathionyl-2-4-dinitrobenzene [cytosol] → bilirubin-monoglucuronoside [cytosol] + HCO3- [extracellular] + S-glutathionyl-2-4-dinitrobenzene [extracellular]
   Genes: SLCO1B1
   Evidence: PMID 14579113, 11076396 Closed in the default model.

436. Glucuronidated Compound Transport
   bilirubin-monoglucuronoside [cytosol] → bilirubin-monoglucuronoside [endoplasmic reticulum] Closed in the default model.

437. MAR01897
   ATP [endoplasmic reticulum] + bilirubin-monoglucuronoside [endoplasmic reticulum] + H2O [endoplasmic reticulum] → ADP [endoplasmic reticulum] + bilirubin-monoglucuronoside [extracellular] + H+ [endoplasmic reticulum] + Pi [endoplasmic reticulum]
   Genes: ABCC2 or ABCC1
   Evidence: PMID 16983557, 16847695 Closed in the default model.

438. MAR06162
   bilirubin-monoglucuronoside [extracellular] + HCO3- [cytosol] + S-glutathionyl-ethacrynic acid [cytosol] → bilirubin-monoglucuronoside [cytosol] + HCO3- [extracellular] + S-glutathionyl-ethacrynic acid [extracellular]
   Genes: SLCO1B1
   Evidence: PMID 14579113, 11076396 Closed in the default model.

439. MAR08632
   bilirubin-monoglucuronoside [extracellular] + HCO3- [cytosol] → bilirubin-monoglucuronoside [cytosol] + HCO3- [extracellular]
   Genes: SLCO1B3 or SLCO1B1 Closed in the default model.

440. MAR06108
   bilirubin [extracellular] + glutathionyl-leukotriene C4 [cytosol] + HCO3- [cytosol] → bilirubin [cytosol] + glutathionyl-leukotriene C4 [extracellular] + HCO3- [extracellular]
   Genes: SLCO1A2 and SLCO1B3
   Evidence: PMID 14579113, 11076396 Closed in the default model.

441. MAR06109
   bilirubin [extracellular] + HCO3- [cytosol] + S-glutathionyl-2-4-dinitrobenzene [cytosol] → bilirubin [cytosol] + HCO3- [extracellular] + S-glutathionyl-2-4-dinitrobenzene [extracellular]
   Genes: SLCO1A2 and SLCO1B3
   Evidence: PMID 14579113, 11076396 Closed in the default model.

442. MAR06110
   bilirubin [extracellular] + HCO3- [cytosol] + S-glutathionyl-ethacrynic acid [cytosol] → bilirubin [cytosol] + HCO3- [extracellular] + S-glutathionyl-ethacrynic acid [extracellular]
   Genes: SLCO1A2 and SLCO1B3
   Evidence: PMID 14579113, 11076396 Closed in the default model.

443. MAR06243
   serotonin [cytosol] → serotonin [extracellular]
   Genes: SLC22A2 or SLC22A3 or SLC29A4 or SLC22A1
   Evidence: PMID 12883891 Closed in the default model.

444. MAR06215
   GSH [cytosol] + HCO3- [cytosol] + serotonin [extracellular] → GSH [extracellular] + HCO3- [extracellular] + serotonin [cytosol]
   Genes: SLCO1A2 and SLCO1B3
   Evidence: PMID 14579113 Closed in the default model.

445. MAR06244
   2 K+ [cytosol] + 2 Na+ [extracellular] + serotonin [extracellular] → 2 K+ [extracellular] + 2 Na+ [cytosol] + serotonin [cytosol]
   Genes: SLC6A4 Closed in the default model.

446. MAR09612
   Na+ [extracellular] + serotonin [extracellular] → Na+ [cytosol] + serotonin [cytosol] Closed in the default model.

447. Serotonin Transport by Ent4
   H+ [extracellular] + serotonin [extracellular] → H+ [cytosol] + serotonin [cytosol]
   Genes: SLC29A4 Closed in the default model.

448. Resistance-Nodulation-Cell Division (Rnd) Tcdb:2.A.60.1.5
   HCO3- [cytosol] + S-glutathionyl-ethacrynic acid [cytosol] + 10-HETE [extracellular] → 10-HETE [cytosol] + HCO3- [extracellular] + S-glutathionyl-ethacrynic acid [extracellular]
   Genes: SLCO1B1
   Evidence: PMID 11076396, 14579113 Closed in the default model.

449. Organic Anion Transporter 5 Utilized Transport
   10-HETE [extracellular] → 10-HETE [cytosol]
   Genes: SLC22A10
   Evidence: PMID 11023036, 12739169, 12856180, 12883891, 1554704, 18021224, 4553030, 793184, 8725559, 8781017 Closed in the default model.

450. MAR06270
   prostaglandin F1alpha [cytosol] → prostaglandin F1alpha [extracellular]
   Genes: SLC22A10
   Evidence: PMID 12883891, 12856180, 11023036, 1554704, 18021224, 4553030, 793184, 8725559, 8781017, 12739169 Closed in the default model.

451. MAR06196
   glutathionyl-leukotriene C4 [cytosol] + HCO3- [cytosol] + prostaglandin F1alpha [extracellular] → glutathionyl-leukotriene C4 [extracellular] + HCO3- [extracellular] + prostaglandin F1alpha [cytosol]
   Genes: SLCO1B1
   Evidence: PMID 14579113, 11076396 Closed in the default model.

452. MAR06198
   HCO3- [cytosol] + prostaglandin F1alpha [extracellular] + S-glutathionyl-ethacrynic acid [cytosol] → HCO3- [extracellular] + prostaglandin F1alpha [cytosol] + S-glutathionyl-ethacrynic acid [extracellular]
   Genes: SLCO1B1
   Evidence: PMID 14579113, 11076396 Closed in the default model.

453. MAR06235
   GSH [cytosol] + HCO3- [cytosol] + prostaglandin F1alpha [extracellular] → GSH [extracellular] + HCO3- [extracellular] + prostaglandin F1alpha [cytosol]
   Genes: SLCO2A1
   Evidence: PMID 11076394, 11076396, 14579113 Closed in the default model.

454. MAR06269
   prostaglandin E3 [cytosol] → prostaglandin E3 [extracellular]
   Evidence: PMID 12883891, 12856180, 11023036, 1554704, 18021224, 4553030, 793184, 8725559, 8781017, 12739169 Closed in the default model.

455. MAR06193
   glutathionyl-leukotriene C4 [cytosol] + HCO3- [cytosol] + prostaglandin E3 [extracellular] → glutathionyl-leukotriene C4 [extracellular] + HCO3- [extracellular] + prostaglandin E3 [cytosol]
   Genes: SLCO1B1
   Evidence: PMID 14579113, 11076396 Closed in the default model.

456. Transport of Prostaglandin E3, Lactate Antiport
   L-lactate [extracellular] + prostaglandin E3 [cytosol] → L-lactate [cytosol] + prostaglandin E3 [extracellular]
   Evidence: PMID 11997326 Closed in the default model.

457. MAR06018
   L-lactate [cytosol] + pyruvate [extracellular] → L-lactate [extracellular] + pyruvate [cytosol]
   Genes: SLC16A8 or SLC16A6 or SLC16A7 or SLC16A3 or SLC16A1 or SLC16A4 or SLC16A5
   Evidence: PMID 12739169 Closed in the default model.

458. MAR05998
   H+ [extracellular] + L-lactate [extracellular] → H+ [cytosol] + L-lactate [cytosol]
   Genes: SLC16A8 or SLC16A6 or SLC16A7 or SLC16A3 or SLC16A1 or SLC16A4 or SLC16A5
   Evidence: PMID 12739169, 18305372 Closed in the default model.

459. MAR06042
   L-lactate [cytosol] + propanoate [extracellular] → L-lactate [extracellular] + propanoate [cytosol]
   Genes: SLC16A8 or SLC16A6 or SLC16A7 or SLC16A3 or SLC16A1 or SLC16A4 or SLC16A5
   Evidence: PMID 12739169 Closed in the default model.

460. MAR06011
   2-hydroxybutyrate [cytosol] + L-lactate [extracellular] → 2-hydroxybutyrate [extracellular] + L-lactate [cytosol]
   Genes: SLC16A8 or SLC16A6 or SLC16A7 or SLC16A3 or SLC16A1 or SLC16A4 or SLC16A5
   Evidence: PMID 12739169 Closed in the default model.

461. MAR06048
   butyrate [extracellular] + L-lactate [cytosol] → butyrate [cytosol] + L-lactate [extracellular]
   Genes: SLC16A8 or SLC16A6 or SLC16A7 or SLC16A3 or SLC16A1 or SLC16A4 or SLC16A5
   Evidence: PMID 12739169 Closed in the default model.

462. Butyrate Mitochondrial Transport via Proton Symport, Reversible
   butyrate [cytosol] + H+ [cytosol] ⇌ H+ [mitochondria] + butyrate [mitochondria]
   Genes: SLC16A1

463. Butyrate Transport via Proton Symport, Reversible
   butyrate [extracellular] + H+ [extracellular] ⇌ butyrate [cytosol] + H+ [cytosol]
   Genes: SLC16A1
   Evidence: PMID 10510291, 11827462, 12739169, 7835905, 8476015, 9508842, 9649795, 9824713

464. MAR06050
   (R)-3-hydroxybutanoate [cytosol] + L-lactate [extracellular] → (R)-3-hydroxybutanoate [extracellular] + L-lactate [cytosol]
   Genes: SLC16A8 or SLC16A6 or SLC16A7 or SLC16A3 or SLC16A1 or SLC16A4 or SLC16A5
   Evidence: PMID 12739169 Closed in the default model.

465. MAR06049
   L-lactate [cytosol] + retinoate [extracellular] → L-lactate [extracellular] + retinoate [cytosol]
   Genes: SLC16A8 or SLC16A6 or SLC16A7 or SLC16A3 or SLC16A1 or SLC16A4 or SLC16A5
   Evidence: PMID 12739169 Closed in the default model.

466. MAR08515
   L-lactate [extracellular] + Na+ [extracellular] → L-lactate [cytosol] + Na+ [cytosol]
   Genes: SLC5A8 Closed in the default model.

467. MAR09622
   L-lactate [cytosol] + urate [extracellular] → L-lactate [extracellular] + urate [cytosol]
   Genes: SLC22A12 Closed in the default model.

468. Transport of 15-Keto-Prostaglandin F2A, Lactate Antiport, EC 3.1.1.4
   L-lactate [extracellular] + 15-Keto-Prostaglandin F2A [cytosol] ⇌ L-lactate [cytosol] + 15-Keto-Prostaglandin F2A [extracellular]
   Evidence: PMID 11997326

469. MAR05411
   H+ [cytosol] + L-lactate [cytosol] ⇌ H+ [mitochondria] + L-lactate [mitochondria]
   Genes: SLC16A1
   Evidence: PMID 12811560, 18305372

470. MAR03007
   H+ [cytosol] + L-lactate [cytosol] ⇌ H+ [peroxisome] + L-lactate [peroxisome]
   Genes: SLC16A1
   Evidence: PMID 12739169, 18305372

471. Lactate Transport
   L-lactate [peroxisome] → L-lactate [cytosol]
   Evidence: PMID 17173541 Closed in the default model.

472. Transport of L-Lactate via Diffusion, Mitochondrial, EC 2.3.1.21
   L-lactate [cytosol] → L-lactate [mitochondria]
   Genes: AQP9
   Evidence: PMID 12096044, 16126913, 9733774 Closed in the default model.

473. Transport of 6-Oxo-Prostaglandin F1Alpha, Lactate Antiport
   6-oxo-prostaglandin F1alpha [cytosol] + L-lactate [extracellular] ⇌ L-lactate [cytosol] + 6-oxo-prostaglandin F1alpha [extracellular]
   Evidence: PMID 11997326

474. Transport of 15-Deoxy-Pgd2, Antiport with Lactate
   15-deoxy-PGD2 [cytosol] + L-lactate [extracellular] ⇌ L-lactate [cytosol] + 15-deoxy-PGD2 [extracellular]
   Evidence: PMID 11997326

475. Transport of Prostaglandin A2, Lactate Antiport
   L-lactate [extracellular] + prostaglandin A2 [cytosol] → L-lactate [cytosol] + prostaglandin A2 [extracellular]
   Evidence: PMID 11997326 Closed in the default model.

476. MAR06166
   glutathionyl-leukotriene C4 [cytosol] + HCO3- [cytosol] + prostaglandin A2 [extracellular] → glutathionyl-leukotriene C4 [extracellular] + HCO3- [extracellular] + prostaglandin A2 [cytosol]
   Genes: SLCO1B1
   Evidence: PMID 14579113, 11076396 Closed in the default model.

Subsystem: Transport reactions